Reactions with no subsystem in an organism or community that the file does not name
Subsystem of Caulo (uditakankananonononono/mega27-02-virtual-cell), a genome-scale metabolic model of an organism or community that the file does not name. It holds 311 reactions and 12 genes.

reaction | equation | compartment | EC | gene rule | PMID
Phosphoadenylyl selenate reductase  thioredoxin | 3'-Phosphoadenylylselenate + Reduced thioredoxin → 2 H+ + Adenosine 3',5'-bisphosphate + Selenite + Oxidized thioredoxin | cytosol | - | CCNA_00109 or CCNA_03653 | -
Anthranilate synthase (NH3) | Chorismate + Ammonia → Anthranilate + H2O + Pyruvate | cytosol | - | CCNA_01974 | -
L-alanine dehydrogenase | 2 H+ + NADH + Ammonia + Pyruvate → L-Alanine + H2O + NAD+ | cytosol | - | CCNA_03689 | -
Biomass reaction | 0.000223 10-Formyltetrahydrofolate + 0.513689 L-Alanine + 0.000223 S-Adenosyl-L-methionine + 0.295792 L-Arginine + 0.241055 L-Asparagine + 0.241055 L-Aspartate + 54.1248 ATP + 0.005205 Calcium + 0.005205 Chloride + 0.000576 CoA + 0.0001 Co2+ + 0.133508 CTP + 0.000709 Copper + 0.09158 L-Cysteine + 0.026166 DATP + 0.027017 DCTP + 0.027017 DGTP + 0.026166 DTTP + 0.000223 FAD + 0.006715 Fe2+ + 0.007808 Iron (Fe3+) + 0.26316 L-Glutamine + 0.26316 L-Glutamate + 0.612638 Glycine + 0.215096 GTP + 48.6015 H2O + 0.094738 L-Histidine + 0.290529 L-Isoleucine + 0.195193 Potassium + 0.450531 L-Leucine + 0.343161 L-Lysine + 0.153686 L-Methionine + 0.008675 Magnesium + 0.000223 5,10-Methylenetetrahydrofolate + 0.000691 Manganese + 0.0001 Menaquinol 8 + 0.001831 NAD+ + 0.000447 NADP+ + 0.185265 L-Phenylalanine + 0.221055 L-Proline + 0.000223 Pyridoxal 5'-phosphate + 0.000223 Riboflavin C17H20N4O6 + 0.215792 L-Serine + 0.004338 Sulfate + 0.000223 5,6,7,8-Tetrahydrofolate + 0.000223 Thiamine diphosphate + 0.253687 L-Threonine + 0.056843 L-Tryptophan + 0.137896 L-Tyrosine + 0.1 Undecaprenyl-diphospho-N-acetylmuramoyl-(N-acetylglucosamine)-L-ala-D-glu-meso-2,6-diaminopimeloyl-D-ala-D-ala + 0.144104 UTP + 0.423162 L-Valine + 0.000341 Zinc → 53.95 ADP + 53.95 H+ + 53.9457 Phosphate + 0.773903 Diphosphate | cytosol | - | - | -
L-aspartate oxidase (deaminating; oxaloacetate) | L-Aspartate + H2O + O2 → Hydrogen peroxide + H+ + Ammonia + Oxaloacetate | cytosol | - | CCNA_03007 | -
Dihydromonapterin reductase | Dihydromonapterin + H+ + NADH → NAD+ + Tetrahydromonapterin | cytosol | - | CCNA_01516 | -
Glutamine synthetase | ATP + L-Glutamate + Ammonia → ADP + L-Glutamine + Phosphate | cytosol | - | CCNA_02047 | -
NADH peroxidase | Hydrogen peroxide + H+ + NADH → 2 H2O + NAD+ | cytosol | 1.11.1.1 | CCNA_03012 or (CCNA_03012 and CCNA_03013) | -
PDC | 2-(alpha-Hydroxyethyl)thiamine diphosphate ⇌ Acetaldehyde + Thiamine diphosphate | cytosol | - | - | -
L-phenylalanine oxidoreductase (decarboxylating) | O2 + L-Phenylalanine → CO2 + H2O + 2 Phenylacetamide | cytosol | - | - | -
Thymidine kinase GTPThymidine | GTP + Thymidine → DTMP + GDP + H+ | cytosol | - | - | -
2 5 diketo D gluconate exchange | 2,5-diketo-D-gluconate → | extracellular space | - | - | -
Meso-2,6-Diaminoheptanedioate exchange | Meso-2,6-Diaminoheptanedioate → | extracellular space | - | - | -
EX_2ameph_e | 2-Aminoethylphosphonate → | extracellular space | - | - | -
N  2 methyl 3 5 dinitrophenyl  4 methyl 3 5 dinitroaniline exchange | N 2 methyl 3 5 dinitrophenyl 4 methyl 3 5 dinitroaniline → | extracellular space | - | - | -
2-Oxobutanoate exchange | 2-Oxobutanoate → | extracellular space | - | - | -
2 Phosphoglycolate exchange | 2-Phosphoglycolate → | extracellular space | - | - | -
EX 34dhcinm LPAREN e RPAREN | 3,4-Dihydroxy-trans-cinnamate → | extracellular space | - | - | -
N N bis 3 5 dinitrotolyl  amine exchange | N N bis 3 5 dinitrotolyl amine → | extracellular space | - | - | -
3 Hydroxy 4 acetylthiobutanoic acid exchange | 3 Hydroxy 4 acetylthiobutanoic acid → | extracellular space | - | - | -
3-Methylbutanoic acid exchange | 3-Methylbutanoic acid → | extracellular space | - | - | -
EX 3oxoadp LPAREN e RPAREN | 3-Oxoadipate → | extracellular space | - | - | -
4-Aminobutanoate exchange | 4-Aminobutanoate → | extracellular space | - | - | -
4-aminobenzoyl-glutamate exchange | 4-aminobenzoyl-glutamate → | extracellular space | - | - | -
4-Amino-5-hydroxymethyl-2-methylpyrimidin e exchange | 4-Amino-5-hydroxymethyl-2-methylpyrimidine → | extracellular space | - | - | -
4-Hydroxy-benzyl alcohol exchange | 4-Hydroxy-benzyl alcohol → | extracellular space | - | - | -
4-Hydroxybenzaldehyde exchange | 4-Hydroxybenzaldehyde → | extracellular space | - | - | -
EX 4hbz LPAREN e RPAREN | 4-Hydroxybenzoate → | extracellular space | - | - | -
Exchange reaction for hydroxy proline | Trans 4 Hydroxy L proline → | extracellular space | - | - | -
4 Oxopentanoate exchange | 4 Oxopentanoate → | extracellular space | - | - | -
EX_5mdru1p_e | 5-Methylthio-5-deoxy-D-ribulose 1-phosphate → | extracellular space | - | - | -
6 acetylthiohexanoic acid exchange | 6 acetylthiohexanoic acid → | extracellular space | - | - | -
6 Hydroxynicotinate exchange | 6-Hydroxynicotinate → | extracellular space | - | - | -
L-alanine-D-glutamate-meso-2,6-diaminoheptanedioate-D-alanine exchange | L-alanine-D-glutamate-meso-2,6-diaminoheptanedioate-D-alanine → | extracellular space | - | - | -
L-alanine-D-glutamate-meso-2,6-diaminoheptanedioate exchange | L-alanine-D-glutamate-meso-2,6-diaminoheptanedioate → | extracellular space | - | - | -
L-alanine-D-glutamate exchange | L-alanine-D-glutamate → | extracellular space | - | - | -
L-alanine-L-glutamate exchange | L-alanine-L-glutamate → | extracellular space | - | - | -
Alpha L Arabinan exchange | Alpha L Arabinan → | extracellular space | - | - | -
L-Cysteate exchange | L-Cysteate → | extracellular space | - | - | -
R  3 Hydroxy 4Z decenic acid exchange | 3 Hydroxy 4Z decenic acid → | extracellular space | - | - | -
R  3 hydroxy cis myristol 7 en exchange | 3 hydroxy cis myristol 7 en → | extracellular space | - | - | -
R  3 hydroxydecanoic acid exchange | 3 hydroxydecanoic acid → | extracellular space | - | - | -
R  3 Hydroxydodecanoic 5 en acid exchange | 3 Hydroxydodecanoic 5 en acid → | extracellular space | - | - | -
R  3 Hydroxydodecanoic acid exchange | 3 Hydroxydodecanoic acid → | extracellular space | - | - | -
R  3 Hydroxyhexadecanoic acid exchange | 3 Hydroxyhexadecanoic acid → | extracellular space | - | - | -
R  3 hydroxyhexanoic acid exchange | 3 hydroxyhexanoic acid → | extracellular space | - | - | -
R  3 hydroxyoctanoic acid exchange | 3 hydroxyoctanoic acid → | extracellular space | - | - | -
R  3 Hydroxy 10 phenyldecanoic acid exchange | 3 Hydroxy 10 phenyldecanoic acid → | extracellular space | - | - | -
R  3 Hydroxy 7 phenylheptanoic acid exchange | 3 Hydroxy 7 phenylheptanoic acid → | extracellular space | - | - | -
R  3 Hydroxy 6 phenylhexanoic acid exchange | 3 Hydroxy 6 phenylhexanoic acid → | extracellular space | - | - | -
R  3 Hydroxy 8 phenyloctanoic acid exchange | 3 Hydroxy 8 phenyloctanoic acid → | extracellular space | - | - | -
R  3 Hydroxy 5 phenylpentanoic acic exchange | 3 Hydroxy 5 phenylpentanoic acic → | extracellular space | - | - | -
R  3 Hydroxypentanoic acid exchange | 3 Hydroxypentanoic acid → | extracellular space | - | - | -
R  3 hydroxy  5Z 8Z  tetradecedienic acid exchange | 3 hydroxy 5Z 8Z tetradecedienic acid → | extracellular space | - | - | -
R  3 hydroxy  5Z  tetradecenic acid exchange | 3 hydroxy 5Z tetradecenic acid → | extracellular space | - | - | -
R  3 Hydroxytetradecanoic acid exchange | 3 Hydroxytetradecanoic acid → | extracellular space | - | - | -
EX T4hcinnm LPAREN e RPAREN | Trans 4 Hydroxycinnamate → | extracellular space | - | - | -
EX_abg4_e | 4-aminobenzoate-glutamate → | extracellular space | - | - | -
L Arabinitol exchange | L Arabinitol → | extracellular space | - | - | -
Acetate exchange | Acetate → | extracellular space | - | - | -
Acetaldehyde exchange | Acetaldehyde → | extracellular space | - | - | -
N-Acetyl-D-glucosamine exchange | N-Acetyl-D-glucosamine → | extracellular space | - | - | -
N-Acetyl-D-mannosamine exchange | N-Acetyl-D-mannosamine → | extracellular space | - | - | -
N-Acetylneuraminate exchange | N-Acetylneuraminate → | extracellular space | - | - | -
O-Acetyl-L-serine exchange | O-Acetyl-L-serine → | extracellular space | - | - | -
EX actn R LPAREN e RPAREN | R Acetoin → | extracellular space | - | - | -
EX ad LPAREN e RPAREN | Acetamide → | extracellular space | - | - | -
Adenine exchange | Adenine → | extracellular space | - | - | -
Adenosine exchange | Adenosine → | extracellular space | - | - | -
2-Oxoglutarate exchange | 2-Oxoglutarate → | extracellular space | - | - | -
Ala L asp L exchange | Ala L asp L → | extracellular space | - | - | -
Ala L glu L exchange | Ala L glu L → | extracellular space | - | - | -
EX_ala_L_thr__L_e | Ala-L-Thr-L → | extracellular space | - | - | -
Ala-gln exchange | Ala-Gln → | extracellular space | - | - | -
Ala-His exchange | Ala-His → | extracellular space | - | - | -
Ala-leu exchange | Ala-Leu → | extracellular space | - | - | -
L-alanylglycine exchange | L-alanylglycine → | extracellular space | - | - | -
L alaninylhistidine exchange | L alaninylhistidine → | extracellular space | - | - | -
L alaninylleucine exchange | L alaninylleucine → | extracellular space | - | - | -
L alaninylthreonine exchange | L alaninylthreonine → | extracellular space | - | - | -
L alaninyltryptophan exchange | L alaninyltryptophan → | extracellular space | - | - | -
D-Allose exchange | D-Allose → | extracellular space | - | - | -
Allantoin exchange | Allantoin → | extracellular space | - | - | -
N-Acetyl-D-glucosamine(anhydrous)N-Acetylmuramic acid exchange | N-Acetyl-D-glucosamine(anhydrous)N-Acetylmuramic acid → | extracellular space | - | - | -
L-Arabinose exchange | L-Arabinose → | extracellular space | - | - | -
4-Hydroxy-benzyl alcohol exchange | Arbutin 6-phosphate → | extracellular space | - | - | -
Arbutin exchange | Arbutin → | extracellular space | - | - | -
L-Arginine exchange | L-Arginine → | extracellular space | - | - | -
L-Ascorbate exchange | L-Ascorbate → | extracellular space | - | - | -
L-Asparagine exchange | L-Asparagine → | extracellular space | - | - | -
Arsenite exchange | Arsenite → | extracellular space | - | - | -
Arsenate exchange | Arsenate → | extracellular space | - | - | -
D-Aspartate exchange | D-Aspartate → | extracellular space | - | - | -
L-Aspartate exchange | L-Aspartate → | extracellular space | - | - | -
Biotin exchange | Biotin → | extracellular space | - | - | -
Butanol exchange | Butanol → | extracellular space | - | - | -
Butyrate (n-C4:0) exchange | Butyrate (n-C4:0) → | extracellular space | - | - | -
Butanesulfonate exchange | Butanesulfonate → | extracellular space | - | - | -
Benzoate exchange | Benzoate → | extracellular space | - | - | -
Benzaldehyde exchange | Benzaldehyde → | extracellular space | - | - | -
Benzyl alcohol exchange | Benzyl alcohol → | extracellular space | - | - | -
Calcium exchange | Calcium ⇌ | extracellular space | 3.6.3.8 | - | -
Cellobiose exchange | Cellobiose → | extracellular space | - | - | -
Cys-Gly exchange | Cys Gly → | extracellular space | - | - | -
Choline exchange | Choline → | extracellular space | - | - | -
Chitobiose exchange | N,N'-diacetylchitobiose → | extracellular space | - | - | -
Trans Cinnamate exchange | Trans-Cinnamate → | extracellular space | - | - | -
Citrate exchange | Citrate → | extracellular space | - | - | -
Chloride exchange | Chloride ⇌ | extracellular space | - | - | -
Carboxymycobactin T  R8 carbon  final carbon is carboxyl group  exchange | Carboxymycobactin T (R=8 carbon, final carbon is carboxyl group) → | extracellular space | - | - | -
CMP exchange | CMP → | extracellular space | - | - | -
CO2 exchange | CO2 → | extracellular space | - | - | -
Co2+ exchange | Co2+ ⇌ | extracellular space | - | - | -
EX confrl LPAREN e RPAREN | Coniferol → | extracellular space | - | - | -
Creatine exchange | Creatine cytosol → | extracellular space | - | - | -
L-Carnitine exchange | L-Carnitine → | extracellular space | - | - | -
Cu2+ exchange | Copper ⇌ | extracellular space | - | - | -
Cu+ exchange | Cu+ → | extracellular space | - | - | -
Hydrogen cyanide exchange | Hydrogen cyanide → | extracellular space | - | - | -
L-Cysteine exchange | L-Cysteine → | extracellular space | - | - | -
Cytidine exchange | Cytidine → | extracellular space | - | - | -
EX_d23hb_e | 2,3-dihydroxybenzoate → | extracellular space | - | - | -
Deoxyadenosine exchange | Deoxyadenosine → | extracellular space | - | - | -
Decanoate (n-C10:0) exchange | Decanoate (n-C10:0) → | extracellular space | - | - | -
Deoxycytidine exchange | Deoxycytidine → | extracellular space | - | - | -
Dodecanoate (n-C12:0) exchange | Dodecanoate (n-C12:0) → | extracellular space | - | - | -
Dextrin exchange | Dextrin → | extracellular space | - | - | -
Deoxy D Ribose exchange | Deoxyribose → | extracellular space | - | - | -
DTMP exchange | DTMP → | extracellular space | - | - | -
Deoxyuridine exchange | Deoxyuridine → | extracellular space | - | - | -
1-deoxy-D-xylulose Exchange | 1-deoxy-D-xylulose → | extracellular space | - | - | -
Enterochelin exchange | Enterochelin → | extracellular space | - | - | -
Ethanesulfonate exchange | Ethanesulfonate → | extracellular space | - | - | -
Ethanol exchange | Ethanol → | extracellular space | - | - | -
Formaldehyde exchange | Formaldehyde → | extracellular space | - | - | -
Iron III  chelated carboxymycobactin T  R8 carbon  final carbon is carboxyl group  exchange | Iron(III) chelated carboxymycobactin T (R=8 carbon, final carbon is carboxyl group) → | extracellular space | - | - | -
Fe2+ exchange | Fe2+ ⇌ | extracellular space | - | - | -
Fe3+ exchange | Iron (Fe3+) ⇌ | extracellular space | - | - | -
Fe(III)dicitrate exchange | Fe(III)dicitrate → | extracellular space | - | - | -
Ferrypyoverdine  P putida KT2440 specific  exchange | Ferrypyoverdine P putida KT2440 specific → | extracellular space | - | - | -
Fe-enterobactin exchange | Fe-enterobactin → | extracellular space | - | - | -
Formate exchange | Formate → | extracellular space | - | - | -
D-Fructose exchange | D-Fructose → | extracellular space | - | - | -
L-Fucose exchange | L-Fucose → | extracellular space | - | - | -
Fumarate exchange | Fumarate → | extracellular space | - | - | -
Sn-Glycero-3-phosphocholine exchange | Sn-Glycero-3-phosphocholine → | extracellular space | - | - | -
Beta D-Galactose exchange | Beta D-Galactose → | extracellular space | - | - | -
D-Galactose exchange | D-Galactose → | extracellular space | - | - | -
D-Galactonate exchange | D-Galactonate → | extracellular space | - | - | -
Galactitol exchange | Galactitol → | extracellular space | - | - | -
D-Galacturonate exchange | D-Galacturonate → | extracellular space | - | - | -
D-Glucosamine exchange | D-Glucosamine → | extracellular space | - | - | -
GDP exchange | GDP → | extracellular space | - | - | -
D-Glucose exchange | D-Glucose ⇌ | extracellular space | - | - | -
D-Gluconate exchange | D-Gluconate → | extracellular space | - | - | -
D-Glucuronate exchange | D-Glucuronate → | extracellular space | - | - | -
L-Glutamine exchange | L-Glutamine → | extracellular space | - | - | -
L-Glutamate exchange | L-Glutamate → | extracellular space | - | - | -
Beta-1,3/1,4-glucan (Barley, n=4, Glc beta1->3,4 Glc) exchange | Beta-1,3/1,4-glucan (Barley, n=4, Glc beta1->3,4 Glc) → | extracellular space | - | - | -
Beta-1,3/1,4-glucan (Barley, n=6, Glc beta1->3,4 Glc) exchange | Beta-1,3/1,4-glucan (Barley, n=6, Glc beta1->3,4 Glc) → | extracellular space | - | - | -
Glutarate exchange | Glutarate → | extracellular space | - | - | -
Gly asn L exchange | Gly asn L → | extracellular space | - | - | -
Gly asp L exchange | Gly asp L → | extracellular space | - | - | -
Gly-cys exchange | Gly-Cys → | extracellular space | - | - | -
EX_gly_gln_e | Gly-Gln → | extracellular space | - | - | -
Gly glu L exchange | Gly glu L → | extracellular space | - | - | -
EX_gly_leu_e | Gly-Leu → | extracellular space | - | - | -
Gly-met exchange | Gly-Met → | extracellular space | - | - | -
Gly-Phe exchange | Gly-Phe → | extracellular space | - | - | -
Gly-tyr exchange | Gly-Tyr → | extracellular space | - | - | -
D-Glyceraldehyde exchange | D-Glyceraldehyde → | extracellular space | - | - | -
Glycerol exchange | Glycerol → | extracellular space | - | - | -
L glycinylglutamine exchange | L glycinylglutamine → | extracellular space | - | - | -
L glycinylglutamate exchange | L glycinylglutamate → | extracellular space | - | - | -
L Glycinylmethionine exchange | L Glycinylmethionine → | extracellular space | - | - | -
Exchange reaction for glycylphenylalaine | Glycylphenylalanine → | extracellular space | - | - | -
L glycinylserine exchange | L glycinylserine → | extracellular space | - | - | -
Reduced glutathione exchange | Reduced glutathione → | extracellular space | - | - | -
GTP exchange | GTP → | extracellular space | - | - | -
Guanine exchange | Guanine → | extracellular space | - | - | -
H2 exchange | Hydrogen → | extracellular space | - | - | -
H2O exchange | H2O ⇌ | extracellular space | - | - | -
H+ exchange | H+ ⇌ | extracellular space | - | - | -
EX hco3 LPAREN e RPAREN | Bicarbonate → | extracellular space | - | - | -
Hexadecanoate (n-C16:0) exchange | Hexadecanoate (n-C16:0) → | extracellular space | - | - | -
Hexadecenoate (n-C16:1) exchange | Hexadecenoate (n-C16:1) → | extracellular space | - | - | -
L histidinylglycine exchange | L histidinylglycine → | extracellular space | - | - | -
L histidinylhistidine exchange | L histidinylhistidine → | extracellular space | - | - | -
L-Homoserine exchange | L-Homoserine → | extracellular space | - | - | -
Hexanoate (n-C6:0) exchange | Hexanoate (n-C6:0) → | extracellular space | - | - | -
Hypoxanthine exchange | Hypoxanthine → | extracellular space | - | - | -
Isobutyrate exchange | Isobutyrate → | extracellular space | - | - | -
Indole 3 acetaldehyde exchange | Indole 3 acetaldehyde → | extracellular space | - | - | -
L-Isoleucine exchange | L-Isoleucine → | extracellular space | - | - | -
EX ind3ac LPAREN e RPAREN | Indole 3 acetate → | extracellular space | - | - | -
Indole exchange | Indole → | extracellular space | - | - | -
Isethionic acid exchange | Isethionic acid → | extracellular space | - | - | -
EX_isocap_e | Isocaproate → | extracellular space | - | - | -
K+ exchange | Potassium ⇌ | extracellular space | - | - | -
Lactose exchange | Lactose → | extracellular space | - | - | -
L-Leucine exchange | L-Leucine → | extracellular space | - | - | -
Exchange reaction for leucylleucine | Leucylleucine → | extracellular space | - | - | -
Laminaribiose exchange | Laminaribiose → | extracellular space | - | - | -
Linoleic acid (all cis C18:2) exchange | Linoleic acid (all cis C18:2) n-6 → | extracellular space | - | - | -
L-Lysine exchange | L-Lysine → | extracellular space | - | - | -
EX_lysglugly_e | Lysine-glutamine-glycine tripeptide → | extracellular space | - | - | -
EX m xyl LPAREN e RPAREN | M-Xylene → | extracellular space | - | - | -
D-Malate exchange | D-Malate → | extracellular space | - | - | -
L-Malate exchange | L-Malate → | extracellular space | - | - | -
Maltose exchange | Maltose → | extracellular space | - | - | -
EX malthp LPAREN e RPAREN | Maltoheptaose → | extracellular space | - | - | -
Maltotetraose exchange | Maltotetraose → | extracellular space | - | - | -
D Mannose 1 phosphate exchange | D-Mannose 1-phosphate → | extracellular space | - | - | -
D-Mannose exchange | D-Mannose → | extracellular space | - | - | -
2(alpha-D-Mannosyl)-D-glycerate exchange | 2(alpha-D-Mannosyl)-D-glycerate → | extracellular space | - | - | -
Melibiose exchange | Melibiose → | extracellular space | - | - | -
Methanol exchange | Methanol → | extracellular space | - | - | -
Met L ala L exchange | Met L ala L C8H16N2O3S → | extracellular space | - | - | -
D-Methionine exchange | D-Methionine → | extracellular space | - | - | -
Mg exchange | Magnesium ⇌ | extracellular space | - | - | -
Mn2+ exchange | Manganese ⇌ | extracellular space | - | - | -
D-Mannitol 1-phosphate exchange | D-Mannitol 1-phosphate → | extracellular space | - | - | -
D-Mannitol exchange | D-Mannitol → | extracellular space | - | - | -
Molybdate exchange | Molybdate ⇌ | extracellular space | - | - | -
Methanesulfonate exchange | Methanesulfonate → | extracellular space | - | - | -
Nicotinate exchange | Nicotinate → | extracellular space | - | - | -
Nicotinamide exchange | Nicotinamide → | extracellular space | - | - | -
Ammonia exchange | Ammonium ⇌ | extracellular space | - | - | -
NMN exchange | NMN → | extracellular space | - | - | -
Nitrite exchange | Nitrite → | extracellular space | - | - | -
Nitrate exchange | Nitrate → | extracellular space | - | - | -
Nonanoate exchange | Nonanoate → | extracellular space | - | - | -
O2 exchange | O2 ⇌ | extracellular space | - | - | -
Oxaloacetate exchange | Oxaloacetate → | extracellular space | 5.3.2.2 | - | -
Octadecanoate (n-C18:0) exchange | Octadecanoate (n-C18:0) → | extracellular space | - | - | -
Octadecenoate (n-C18:1) exchange | Octadecenoate (n-C18:1) → | extracellular space | - | - | -
Octanoate (n-C8:0) exchange | Octanoate (n-C8:0) → | extracellular space | - | - | -
Orotate exchange | Orotate → | extracellular space | - | - | -
Oxalate exchange | Oxalate → | extracellular space | - | - | -
EX p xyl LPAREN e RPAREN | P-methyltoluene → | extracellular space | - | - | -
Phenylacetaldehyde exchange | Phenylacetaldehyde → | extracellular space | - | - | -
Phenethylamine exchange | Phenethylamine → | extracellular space | - | - | -
10 Phenyldecanoic acid exchange | 10 Phenyldecanoic acid → | extracellular space | - | - | -
6 Phenylhexanoic acid exchange | 6 Phenylhexanoic acid → | extracellular space | - | - | -
Protoheme exchange | Protoheme → | extracellular space | - | - | -
9 Phenylnonanoic acid exchange | 9 Phenylnonanoic acid → | extracellular space | - | - | -
8 Phenyloctanoic acid exchange | 8 Phenyloctanoic acid → | extracellular space | - | - | -
5 phenylvaleric acid exchange | 5 phenylvaleric acid → | extracellular space | - | - | -
Phosphate exchange | Phosphate ⇌ | extracellular space | - | - | -
EX pime LPAREN e RPAREN | Pimelate → | extracellular space | - | - | -
Propionate exchange | Propionate (n-C3:0) → | extracellular space | - | - | -
Propanoyl phosphate exchange | Propanoyl phosphate → | extracellular space | - | - | -
Diphosphate exchange | Diphosphate → | extracellular space | - | - | -
L-Proline exchange | L-Proline → | extracellular space | - | - | -
L-Prolinylglycine exchange | L-Prolinylglycine → | extracellular space | - | - | -
Pentanoate exchange | Pentanoate → | extracellular space | - | - | -
Putrescine exchange | Putrescine → | extracellular space | - | - | -
Petroselaidic acid exchange | Petroselaidic acid → | extracellular space | - | - | -
Pyridoxine exchange | Pyridoxine → | extracellular space | - | - | -
Pyoverdine  P putida specific  exchange | Pyoverdine P putida specific → | extracellular space | - | - | -
Pyruvate exchange | Pyruvate → | extracellular space | - | - | -
Quinate exchange | Quinate → | extracellular space | - | - | -
D-Ribose exchange | D-Ribose → | extracellular space | - | - | -
N-Ribosylnicotinamide Exchange | N Ribosylnicotinamide → | extracellular space | - | - | -
Salmochelin-S2 Exchange | Salmochelin-S2 → | extracellular space | - | - | -
Salmochelin-S2-Fe-III Exchange | Salmochelin-S2-Fe-III → | extracellular space | - | - | -
Salmochelin S4 Fe III exchange | Salmochelin-S4-Fe-III → | extracellular space | - | - | -
Salmochelin SX exchange | Salmochelin-SX → | extracellular space | - | - | -
D-Sorbitol exchange | D-Sorbitol → | extracellular space | - | - | -
Selenate exchange | Selenate → | extracellular space | - | - | -
Siroheme exchange | Siroheme → | extracellular space | - | - | -
Shikimate exchange | Shikimate → | extracellular space | - | - | -
Selenite exchange | Selenite → | extracellular space | - | - | -
Sulfite exchange | Sulfite → | extracellular space | - | - | -
Sulfate exchange | Sulfate ⇌ | extracellular space | - | - | -
Spermidine exchange | Spermidine → | extracellular space | - | - | -
Sucrose exchange | Sucrose → | extracellular space | - | - | -
Sulfoacetate exchange | Sulfoacetate → | extracellular space | - | - | -
D-tartrate exchange | D-tartrate → | extracellular space | - | - | -
Taurine exchange | Taurine → | extracellular space | - | - | -
Thiocyanate exchange | Thiocyanate → | extracellular space | - | - | -
L-Threonine exchange | L-Threonine → | extracellular space | - | - | -
Thymine exchange | Thymine → | extracellular space | - | - | -
Thymidine exchange | Thymidine → | extracellular space | - | - | -
2 4 6 Trinitrotoluene exchange | 2 4 6 Trinitrotoluene → | extracellular space | - | - | -
EX tol LPAREN e RPAREN | Toluene → | extracellular space | - | - | -
Trehalose exchange | Trehalose → | extracellular space | - | - | -
L-Tryptophan exchange | L-Tryptophan → | extracellular space | - | - | -
Thiosulfate exchange | Thiosulfate → | extracellular space | - | - | -
Tetradecanoate (n-C14:0) exchange | Tetradecanoate (n-C14:0) → | extracellular space | - | - | -
Tetradecenoate (n-C14:1) exchange | Tetradecenoate (n-C14:1) → | extracellular space | - | - | -
Trithionate Exchange | Trithionate → | extracellular space | - | - | -
EX_uaccg_e | UDP-N-acetyl-3-O-(1-carboxyvinyl)-D-glucosamine → | extracellular space | - | - | -
Undecaprenyl phosphate exchange | Undecaprenyl phosphate → | extracellular space | - | - | -
UMP exchange | UMP → | extracellular space | - | - | -
Uracil exchange | Uracil → | extracellular space | - | - | -
Urea exchange | Urea → | extracellular space | - | - | -
Uridine exchange | Uridine → | extracellular space | - | - | -
Vaccenic acid exchange | Vaccenic acid → | extracellular space | - | - | -
L-Valine exchange | L-Valine → | extracellular space | - | - | -
Xanthosine exchange | Xanthosine → | extracellular space | - | - | -
Xylotriose exchange | Xylotriose → | extracellular space | - | - | -
D-Xylose exchange | D-Xylose → | extracellular space | - | - | -
Xylan (4 backbone units, 1 glcur side chain) exchange | Xylan (4 backbone units, 1 glcur side chain) → | extracellular space | - | - | -
Xylan (8 backbone units, 2 glcur side chain) exchange | Xylan (8 backbone units, 2 glcur side chain) → | extracellular space | - | - | -
Xylobiose exchange | Xylobiose → | extracellular space | - | - | -
Zinc exchange | Zinc ⇌ | extracellular space | - | - | -
Phosphoadenylyl selenate reductase  glutaredoxin | 3'-Phosphoadenylylselenate + Glutaredoxin (reduced) → Glutaredoxin (oxidized) + 2 H+ + Adenosine 3',5'-bisphosphate + Selenite | cytosol | - | CCNA_00872 | -
Glutaredoxin reductase | Glutaredoxin (oxidized) + 2 Reduced glutathione → Glutaredoxin (reduced) + Oxidized glutathione | cytosol | 1.8.4.2 | CCNA_00872 or CCNA_02591 | -
Glycine oxidoreductase (NADH) | Glyoxylate + 2 H+ + NADH + Ammonia → Glycine + H2O + NAD+ | cytosol | - | CCNA_03689 | -
Glycine oxidase | Glycine + H2O + O2 → Glyoxylate + Hydrogen peroxide + H+ + Ammonia | cytosol | - | CCNA_02414 | -